One subsystem of AGORA2 Lachnoclostridium nov ERR1204033, a genome-scale metabolic model of Lachnoclostridium nov ERR1204033, version 2.01: 11 reactions and 12 genes.
Reactions are grouped by the subsystem they have in other AGORA2 strains.

1. ATP phosphoribosyltransferase, EC 2.4.2.17
   ATP + 5-Phospho-alpha-D-ribose 1-diphosphate → Diphosphate + 1-(5-Phosphoribosyl)-ATP  (cytoplasm)
   Genes: ERR1204033.contigs.RAST.CDS.3205 or (unknown gene and ERR1204033.contigs.RAST.CDS.3206)

2. phosphoribosyl-ATP pyrophosphatase, EC 3.6.1.31
   H2O + 1-(5-Phosphoribosyl)-ATP → H+ + Diphosphate + 1-(5-Phosphoribosyl)-AMP  (cytoplasm)
   Genes: ERR1204033.contigs.RAST.CDS.3202 and ERR1204033.contigs.RAST.CDS.3202

3. phosphoribosyl-AMP cyclohydrolase, EC 3.5.4.19
   H2O + 1-(5-Phosphoribosyl)-AMP → 1-(5-Phosphoribosyl)-5-[(5-phosphoribosylamino)methylideneamino]imidazole-4-carboxamide  (cytoplasm)
   Genes: ERR1204033.contigs.RAST.CDS.3202 and ERR1204033.contigs.RAST.CDS.3202

4. 1-(5-phosphoribosyl)-5-[(5-phosphoribosylamino)methylideneamino)imidazole-4-carboxamide isomerase, EC 5.3.1.16
   1-(5-Phosphoribosyl)-5-[(5-phosphoribosylamino)methylideneamino]imidazole-4-carboxamide ⇌ 5-[(5-phospho-1-deoxyribulos-1-ylamino)methylideneamino]-1-(5-phosphoribosyl)imidazole-4-carboxamide  (cytoplasm)
   Genes: ERR1204033.contigs.RAST.CDS.3202 or ERR1204033.contigs.RAST.CDS.890

5. Imidazole-glycerol-3-phosphate synthase, EC 2.4.2.-
   L-glutamine + 5-[(5-phospho-1-deoxyribulos-1-ylamino)methylideneamino]-1-(5-phosphoribosyl)imidazole-4-carboxamide → 5-Amino-1-(5-Phospho-D-ribosyl)imidazole-4-carboxamide + D-erythro-1-(Imidazol-4-yl)glycerol 3-phosphate + L-glutamate + H+  (cytoplasm)
   Genes: ERR1204033.contigs.RAST.CDS.1031 and ERR1204033.contigs.RAST.CDS.1030

6. imidazoleglycerol-phosphate dehydratase, EC 4.2.1.19
   D-erythro-1-(Imidazol-4-yl)glycerol 3-phosphate → H2O + 3-(Imidazol-4-yl)-2-oxopropyl phosphate  (cytoplasm)
   Genes: ERR1204033.contigs.RAST.CDS.3203

7. Histidinol-phosphate aminotransferase (EC 2.6.1.9)
   2-Oxoglutarate + L-Histidinol phosphate ⇌ L-glutamate + 3-(Imidazol-4-yl)-2-oxopropyl phosphate  (cytoplasm)
   Genes: unknown gene and (ERR1204033.contigs.RAST.CDS.2352 or ERR1204033.contigs.RAST.CDS.1398)

8. histidinol-phosphatase, EC 3.1.3.15
   H2O + L-Histidinol phosphate → L-Histidinol + phosphate  (cytoplasm)
   Genes: ERR1204033.contigs.RAST.CDS.3300

9. L-histidinol:NAD+ oxidoreductase
   L-Histidinol + NAD+ ⇌ H+ + L-Histidinal + NADH  (cytoplasm)
   Genes: ERR1204033.contigs.RAST.CDS.3204

10. L-histidinal:NAD+ oxidoreductase
   H2O + L-Histidinal + NAD+ → 2 H+ + L-histidine + NADH  (cytoplasm)
   Genes: ERR1204033.contigs.RAST.CDS.3204

11. Imidazole Acetaldeyde Dehydrogenase, EC 1.2.1.3
   H2O + imidazole-4-acetaldehyde + NAD+ → 2 H+ + imidazol-4-ylacetate + NADH  (cytoplasm)
   Genes: ERR1204033.contigs.RAST.CDS.3404

Subsystem: Histidine metabolism